One subsystem of 1653435.0 (lanl/friendlyNets), a genome-scale metabolic model of Merdimonas faecis: 4 reactions and 5 genes.
The model file names no subsystems; reactions are grouped by the subsystem or pathway that their identifiers have in BiGG, VMH, KEGG or MetaCyc, so a group may be only a fragment of its pathway.

1. rxn45425_c0, EC 4.1.99.22
   A(H2) + S-Adenosyl-L-methionine + GTP ⇌ 5'-Deoxyadenosine + an oxidized electron carrier + (8S)-3',8-cyclo-7,8-dihydroguanosine 5'-triphosphate + L-Methionine + H+  (cytosol)
   Genes: moaA

2. rxn45996_c0, EC 4.6.1.17
   H2O + (8S)-3',8-cyclo-7,8-dihydroguanosine 5'-triphosphate ⇌ 8-amino-2,12,12-trihydroxy-4,4a,5a,6,9,10,11,11a,12,12a-decahydro-[1,3,2]dioxaphosphinino[4',5':5,6]pyrano[3,2-g]pteridine 2-oxide + PPi  (cytosol)
   Genes: moaC

3. ATP:molybdopterin adenylyltransferase, EC 2.7.7.75
   Molybdopterin + ATP ⇌ PPi + 5'-O-{[({[(5aR,8R,9aR)-2-amino-4-oxo-6-sulfanyl-7-sulfido-3,5,5a,8,9a,10-hexahydro-4H-pyrano[3,2-g]pteridin-8-yl]methoxy}phosphinato)oxy]phosphinato}adenosine  (cytosol)
   Genes: WP_270644119.1

4. adenylyl-molybdopterin:molybdate molybdate transferase (AMP-forming), EC 2.10.1.1
   Molybdate + 5'-O-{[({[(5aR,8R,9aR)-2-amino-4-oxo-6-sulfanyl-7-sulfido-3,5,5a,8,9a,10-hexahydro-4H-pyrano[3,2-g]pteridin-8-yl]methoxy}phosphinato)oxy]phosphinato}adenosine + H+ → Mo-molybdopterin + H2O + AMP  (cytosol)
   Genes: WP_270644111.1 or WP_270643900.1

Subsystem: molybdenum cofactor biosynthesis